CS_bin_22_pep (JianfengLiu1/Biohydrogen_GEMs_iMeta): Cofactor and Prosthetic Group Biosynthesis
Organism: an organism or community that the file does not name
53 reactions and 29 genes.
The model file names no subsystems; reactions are grouped by the subsystem or pathway that their identifiers have in BiGG, VMH, KEGG or MetaCyc, so a group may be only a fragment of its pathway.

reaction | equation | compartment | EC | gene rule | PMID
AMPMS2: 4-amino-2-methyl-5-phosphomethylpyrimidine synthetase | 5-amino-1-(5-phospho-D-ribosyl)imidazole + H2O + NAD+ → 4-Amino-2-methyl-5-phosphomethylpyrimidine + 2 Formate + 3 H+ + NADH | cytosol | - | - | -
PMPK: Phosphomethylpyrimidine kinase | 4-Amino-2-methyl-5-phosphomethylpyrimidine + ATP → 2-Methyl-4-amino-5-hydroxymethylpyrimidine diphosphate + ADP | cytosol | 2.7.4.7 | CS_bin_22_GM000111 | -
TMPPP: Thiamine-phosphate diphosphorylase | 2-Methyl-4-amino-5-hydroxymethylpyrimidine diphosphate + 4-Methyl-5-(2-phosphoethyl)-thiazole + H+ → Diphosphate + Thiamin monophosphate | cytosol | 2.5.1.3 | - | -
TMPK: Thiamine-phosphate kinase | ATP + Thiamin monophosphate → ADP + Thiamine diphosphate | cytosol | 2.7.4.16 | - | -
ASP1DC: Aspartate 1-decarboxylase | L-Aspartate + H+ → Beta-Alanine + CO2 | cytosol | 4.1.1.11, 4.1.1.15 | CS_bin_22_GM000004 | -
PANTS: Pantothenate synthase | Beta-Alanine + ATP + (R)-Pantoate → AMP + H+ + (R)-Pantothenate + Diphosphate | cytosol | 6.3.2.1 | CS_bin_22_GM000003 | -
PNTK: Pantothenate kinase | ATP + (R)-Pantothenate → D-4'-Phosphopantothenate + ADP + H+ | cytosol | 2.7.1.33 | CS_bin_22_GM000173 | -
PPNCL2: Phosphopantothenate-cysteine ligase | D-4'-Phosphopantothenate + CTP + L-Cysteine → N-((R)-4-Phosphopantothenoyl)-L-cysteine + CMP + H+ + Diphosphate | cytosol | 6.3.2.5 | - | -
PPCDC: Phosphopantothenoylcysteine decarboxylase | N-((R)-4-Phosphopantothenoyl)-L-cysteine + H+ → CO2 + Pantetheine 4'-phosphate | cytosol | 4.1.1.36 | - | -
PTPATi: Pantetheine-phosphate adenylyltransferase | ATP + H+ + Pantetheine 4'-phosphate → Dephospho-CoA + Diphosphate | cytosol | 2.7.7.3 | CS_bin_22_GM000338 | -
DPCOAK: Dephospho-CoA kinase | ATP + Dephospho-CoA → ADP + CoA + H+ | cytosol | 2.7.1.24 | - | -
BTS3r: Biotin synthase | Dethiobiotin + 2 Sulfur ⇌ Biotin + Hydrogen sulfide | cytosol | 2.8.1.6 | CS_bin_22_GM000536 | -
DB4PS: 3,4-Dihydroxy-2-butanone-4-phosphate synthase | D-Ribulose 5-phosphate → 3,4-dihydroxy-2-butanone 4-phosphate + Formate | cytosol | 4.1.99.12 | CS_bin_22_GM000621 | -
RBFSa: Riboflavin synthase | 4-(1-D-Ribitylamino)-5-aminouracil + 3,4-dihydroxy-2-butanone 4-phosphate → 6,7-Dimethyl-8-(1-D-ribityl)lumazine + 2 H2O + Phosphate | cytosol | 2.5.1.78, 2.5.1.9 | CS_bin_22_GM000276 or CS_bin_22_GM000532 | -
RBFSb: Riboflavin synthase | 2 6,7-Dimethyl-8-(1-D-ribityl)lumazine → 4-(1-D-Ribitylamino)-5-aminouracil + Riboflavin C17H20N4O6 | cytosol | 2.5.1.9 | CS_bin_22_GM000532 | -
DXPS: 1-deoxy-D-xylulose 5-phosphate synthase | Glyceraldehyde 3-phosphate + H+ + Pyruvate → CO2 + 1-deoxy-D-xylulose 5-phosphate | cytosol | 2.2.1.7 | CS_bin_22_GM000879 | -
DXPRIi: 1-deoxy-D-xylulose reductoisomerase | 1-deoxy-D-xylulose 5-phosphate + H+ + NADPH → 2-C-methyl-D-erythritol 4-phosphate + NADP+ | cytosol | 1.1.1.267 | - | -
MEPCT: 2-C-methyl-D-erythritol 4-phosphate cytidylyltransferase | 2-C-methyl-D-erythritol 4-phosphate + CTP + H+ → 4-(cytidine 5'-diphospho)-2-C-methyl-D-erythritol + Diphosphate | cytosol | 2.7.7.60 | CS_bin_22_GM000046 | -
CDPMEK: 4-(cytidine 5'-diphospho)-2-C-methyl-D-erythritol kinase | 4-(cytidine 5'-diphospho)-2-C-methyl-D-erythritol + ATP → 2-phospho-4-(cytidine 5'-diphospho)-2-C-methyl-D-erythritol + ADP + H+ | cytosol | 2.7.1.148 | CS_bin_22_GM000083 | -
MECDPS: 2-C-methyl-D-erythritol 2,4-cyclodiphosphate synthase | 2-phospho-4-(cytidine 5'-diphospho)-2-C-methyl-D-erythritol → 2-C-methyl-D-erythritol 2,4-cyclodiphosphate + CMP | cytosol | 4.6.1.12 | CS_bin_22_GM000223 | -
THZPSN: Thiazole phosphate synthesis | ATP + L-Cysteine + 1-deoxy-D-xylulose 5-phosphate + L-Tyrosine → 4-Hydroxy-benzyl alcohol + 4-Methyl-5-(2-phosphoethyl)-thiazole + L-Alanine + AMP + CO2 + H2O + H+ + Diphosphate | cytosol | - | CS_bin_22_GM000367 or CS_bin_22_GM001054 | -
E4PD: Erythrose 4-phosphate dehydrogenase | D-Erythrose 4-phosphate + H2O + NAD+ ⇌ 4-Phospho-D-erythronate + 2 H+ + NADH | cytosol | 1.2.1.72 | CS_bin_22_GM000365 | -
PERD: Erythronate 4-phosphate (4per) dehydrogenase | 4-Phospho-D-erythronate + NAD+ ⇌ H+ + NADH + 2-Oxo-3-hydroxy-4-phosphobutanoate | cytosol | 1.1.1.290 | - | -
OHPBAT: O-Phospho-4-hydroxy-L-threonine:2-oxoglutarate aminotransferase | L-Glutamate + 2-Oxo-3-hydroxy-4-phosphobutanoate ⇌ 2-Oxoglutarate + O-Phospho-4-hydroxy-L-threonine | cytosol | 2.6.1.52 | - | -
FMNAT: FMN adenylyltransferase | ATP + FMN C17H19N4O9P + H+ → FAD + Diphosphate | cytosol | 2.7.7.2 | - | -
FMNRx: FMN reductase | FMN C17H19N4O9P + H+ + NADH → Reduced FMN + NAD+ | cytosol | 1.5.1.-, 1.5.1.36, 1.5.1.39, 1.5.1.41, 1.5.1.42 | - | -
G1SAT: Glutamate-1-semialdehyde aminotransferase | L-Glutamate 1-semialdehyde ⇌ 5-Amino-4-oxopentanoate | cytosol | 5.4.3.8 | CS_bin_22_GM000563 | -
GDPDPK: GDP diphosphokinase | ATP + GDP → AMP + H+ + Guanosine 3',5'-bis(diphosphate) | cytosol | 2.7.6.5 | - | -
PPGPPDP: Guanosine-3',5'-bis(diphosphate) 3'-diphosphatase | H2O + Guanosine 3',5'-bis(diphosphate) → GDP + Diphosphate | cytosol | 3.1.7.2 | CS_bin_22_GM000461 | -
GSEALD | L-Glutamate 1-semialdehyde + H2O + NADP+ → L-Glutamate + 2 H+ + NADPH | cytosol | - | - | -
DHFS: Dihydrofolate synthase | ATP + Dihydropteroate + L-Glutamate → ADP + 7,8-Dihydrofolate + H+ + Phosphate | cytosol | 6.3.2.12, 6.3.2.17 | - | -
DHFR: Dihydrofolate reductase | 7,8-Dihydrofolate + H+ + NADPH ⇌ NADP+ + 5,6,7,8-Tetrahydrofolate | cytosol | 1.5.1.3 | CS_bin_22_GM001003 | -
GTPCI: GTP cyclohydrolase I | GTP + H2O → 2-Amino-4-hydroxy-6-(erythro-1,2,3-trihydroxypropyl)dihydropteridine triphosphate + Formate + H+ | cytosol | 3.5.4.16 | CS_bin_22_GM001059 | -
GTPCII2: GTP cyclohydrolase II (25drapp) | GTP + 3 H2O → 2,5-Diamino-6-(ribosylamino)-4-(3H)-pyrimidinone 5'-phosphate + Formate + 2 H+ + Diphosphate | cytosol | 3.5.4.25 | CS_bin_22_GM000621 | -
DHPPDA2: Diaminohydroxyphosphoribosylaminopryrimidine deaminase (25drapp) | 2,5-Diamino-6-(ribosylamino)-4-(3H)-pyrimidinone 5'-phosphate + H2O + H+ → 5-Amino-6-(5'-phosphoribosylamino)uracil + Ammonium | cytosol | 3.5.4.26 | CS_bin_22_GM000482 | -
APRAUR: 5-amino-6-(5-phosphoribosylamino)uracil reductase | 5-Amino-6-(5'-phosphoribosylamino)uracil + H+ + NADPH → 5-Amino-6-(5'-phosphoribitylamino)uracil + NADP+ | cytosol | 1.1.1.193 | CS_bin_22_GM000482 | -
PMDPHT: Pyrimidine phosphatase | 5-Amino-6-(5'-phosphoribitylamino)uracil + H2O → 4-(1-D-Ribitylamino)-5-aminouracil + Phosphate | cytosol | 3.1.3.-, 3.1.3.104 | - | -
GTPDPK: GTP diphosphokinase | ATP + GTP → AMP + Guanosine 3'-diphosphate 5'-triphosphate + H+ | cytosol | 2.7.6.5 | - | -
GDPTPDP: Guanosine 3'-diphosphate 5'-triphosphate 3'-diphosphatase | Guanosine 3'-diphosphate 5'-triphosphate + H2O → GTP + Diphosphate | cytosol | 3.1.7.2 | CS_bin_22_GM000461 | -
IPDPS: 1-hydroxy-2-methyl-2-(E)-butenyl 4-diphosphate reductase (ipdp) | 1-hydroxy-2-methyl-2-(E)-butenyl 4-diphosphate + H+ + NADH → H2O + Isopentenyl diphosphate + NAD+ | cytosol | 1.17.1.2 | - | -
DMATT: Dimethylallyltranstransferase | Dimethylallyl diphosphate + Isopentenyl diphosphate → Geranyl diphosphate + Diphosphate | cytosol | 2.5.1.1 | CS_bin_22_GM000521 | -
GRTT: Geranyltranstransferase | Geranyl diphosphate + Isopentenyl diphosphate → Farnesyl diphosphate + Diphosphate | cytosol | 2.5.1.10 | CS_bin_22_GM000521 | -
UDCPDPS: Undecaprenyl diphosphate synthase | Farnesyl diphosphate + 8 Isopentenyl diphosphate + H+ → 8 Diphosphate + Undecaprenyl diphosphate | cytosol | 2.5.1.31 | CS_bin_22_GM000827 | -
LIPAMPL: Lipoyl-adenylate protein ligase | Lipoyl-AMP → AMP + Lipoate (protein bound) | cytosol | - | CS_bin_22_GM000064 | -
MOHMT: 3-methyl-2-oxobutanoate hydroxymethyltransferase | 3-Methyl-2-oxobutanoate + H2O + 5,10-Methylenetetrahydrofolate → 2-Dehydropantoate + 5,6,7,8-Tetrahydrofolate | cytosol | 2.1.2.11 | CS_bin_22_GM000293 | -
DPR: 2-dehydropantoate 2-reductase | 2-Dehydropantoate + H+ + NADPH → NADP+ + (R)-Pantoate | cytosol | 1.1.1.169 | - | -
NADDP: NAD diphosphatase | H2O + NAD+ → AMP + 2 H+ + NMN | cytosol | 3.6.1.22, 3.6.1.9 | CS_bin_22_GM000998 | -
NMNDA: Nicotinamide-nucleotide amidase | H2O + NMN → Ammonium + Nicotinate D-ribonucleotide | cytosol | 3.5.1.42 | CS_bin_22_GM000346 | -
NPHS: Naphthoate synthase | O-Succinylbenzoyl-CoA → CoA + 1,4-Dihydroxy-2-naphthoate | cytosol | 4.1.3.36 | - | -
DHNAOT4: 1,4-dihydroxy-2-naphthoate octaprenyltransferase | 1,4-Dihydroxy-2-naphthoate + H+ + All-trans-Octaprenyl diphosphate → 2-Demethylmenaquinol 8 + CO2 + Diphosphate | cytosol | 2.5.1.74 | - | -
PDBL_3 | Dihydroxyacetone phosphate + L-Glutamine + D-Ribulose 5-phosphate → L-Glutamate + 3 H2O + H+ + Phosphate + Pyridoxal 5'-phosphate | cytosol | - | - | -
QULNS: Quinolinate synthase | Dihydroxyacetone phosphate + Iminoaspartate → 2 H2O + Phosphate + Quinolinate | cytosol | 2.5.1.72 | CS_bin_22_GM000523 | -
NNDPR: Nicotinate-nucleotide diphosphorylase (carboxylating) | 2 H+ + 5-Phospho-alpha-D-ribose 1-diphosphate + Quinolinate → CO2 + Nicotinate D-ribonucleotide + Diphosphate | cytosol | 2.4.2.19 | CS_bin_22_GM000449 | -

Genes: CS_bin_22_GM000482, CS_bin_22_GM000004, CS_bin_22_GM000536, CS_bin_22_GM000083, CS_bin_22_GM000621, CS_bin_22_GM001003, CS_bin_22_GM000521, CS_bin_22_GM000879, CS_bin_22_GM000365, CS_bin_22_GM000563, CS_bin_22_GM000461, CS_bin_22_GM001059, CS_bin_22_GM000064, CS_bin_22_GM000223, CS_bin_22_GM000046, CS_bin_22_GM000293, CS_bin_22_GM000998, CS_bin_22_GM000346, CS_bin_22_GM000449, CS_bin_22_GM000003, CS_bin_22_GM000111, CS_bin_22_GM000173, CS_bin_22_GM000338, CS_bin_22_GM000523, CS_bin_22_GM000276, CS_bin_22_GM000532, CS_bin_22_GM000367, CS_bin_22_GM001054, CS_bin_22_GM000827